A KEGG organism pathway
Organism: Lactobacillus delbrueckii subsp. bulgaricus ATCC BAA-365 (Prokaryotes > Bacteria > Bacilli > Lactobacillus)
Derived from the reference map by orthology, which does not show that the pathway is active here.

Genes
* LBUL_0161: D-alanine--D-alanine ligase [K01921; EC 6.3.2.4]
* LBUL_0315: Alanine racemase [K01775; EC 5.1.1.1]
* LBUL_0312: UDP-N-acetylmuramoyl-tripeptide--D-alanyl-D-alanine ligase [K01929; EC 6.3.2.10]
* LBUL_0672: Phospho-N-acetylmuramoyl-pentapeptide-transferase [K01000; EC 2.7.8.13]
* LBUL_0674: UDP-N-acetylglucosamine--N-acetylmuramyl-(pentapeptide) pyrophosphoryl-undecaprenol N-acetylglucosamine transferase [K02563; EC 2.4.1.227]

This pathway is Vancomycin resistance - Lactobacillus delbrueckii subsp. bulgaricus ATCC BAA-365.
KEGG pathway lbu01502
Class: Human Diseases > Drug resistance: antimicrobial

Vancomycin (VCM) is a glycopeptide antibiotic agent that inhibits the synthesis of peptidolgycan in the production of bacterial cell walls. It is active in most Gram-positive bacteria and acts by binding to the D-Ala-D-Ala C-terminus of pentapeptide, thus blocking the addition of subunits to the peptidoglycan backbone. The resistance to VCM was first described among enterococci in the late 1980s in Europe. Subsequently, vancomycin-resistant enteococci (VRE) have been observed in many countries. The genes encoding resistance are carried on plasmids that can tranfer themselves from cell to cell and on tranponsons that can jump from plamids to the chromosome. Up to now, at least six resistance operon types are characterized, namely VanA, VanB, VanC, VanD, VanE and VanG. The VanA and VanB operons are detected on plasmids or in the chromosome, whereas the rest are found in the chromosome. In addition, Streptomyces, which is non-pathogenic, non-glycopeptide-producing actinomycete, also shows high-level resistance to VCM. In Streptomyces, novel genes (vanK and vanJ) are characterized with no counterparts found in the resistance clusters of pathogenic bacteria. The expression of vancomycin resistance pathway is induced by the VanS-VanR two component system, and D-Ala-D-Lac or D-Ala-D-Ser dipsipeptides are formed in place of D-Ala-D-Ala dipeptide. Thus, VCM cannot bind to pentadepsipeptide[D-Lac] or pentadepsipeptide[D-Ser]. The D-Ala-D-Lac variation shows high levels of resistance to VCM, especially in VanA type, wheras the D-Ala-D-Ser variation shows low levels of resistance. The modified pepidoglycan can interact with cross-linking enzymes (PBPs), thus cell wall is successfully formed.
